Microbial metabolism in diverse environments - Clostridium diolis (part 1 of 2)
KEGG pathway cdy01120
Organism: Clostridium diolis (Prokaryotes > Bacteria > Clostridia > Clostridium)
Genes are placed on KEGG's reference pathway by orthology. The organism may not use every step.
Class: Pathway map

[Pentose phosphate pathway, non-oxidative phase, fructose-6P => ribose-5P (module M00007, complete in this genome)]
(1) D-Fructose 6-phosphate + D-Glyceraldehyde 3-phosphate <=> D-Erythrose 4-phosphate + D-Xylulose 5-phosphate (R01067, EC 2.2.1.1). Catalysed by transketolase: F3K33_03165, F3K33_03170, tkt (F3K33_12210), tkt (F3K33_22810), tkt (F3K33_23640), F3K33_24985, F3K33_24990.
(2) D-Erythrose 4-phosphate + D-Fructose 6-phosphate <=> Sedoheptulose 7-phosphate + D-Glyceraldehyde 3-phosphate. Sedoheptulose 7-phosphate + D-Glyceraldehyde 3-phosphate <=> D-Erythrose 4-phosphate + D-Fructose 6-phosphate (R08575, EC 2.2.1.2). Catalysed by transaldolase: fsa (F3K33_12205), F3K33_13840, fsa (F3K33_22815), fsa (F3K33_23645).
(3) Sedoheptulose 7-phosphate + D-Glyceraldehyde 3-phosphate <=> D-Ribose 5-phosphate + D-Xylulose 5-phosphate (R01641, EC 2.2.1.1). Catalysed by transketolase: F3K33_03165, F3K33_03170, tkt, F3K33_24985, F3K33_24990.
(4) D-Xylulose 5-phosphate <=> D-Ribulose 5-phosphate. D-Ribulose 5-phosphate <=> D-Xylulose 5-phosphate (R01529, EC 5.1.3.1). Catalysed by ribulose-phosphate 3-epimerase: rpe (F3K33_03175), F3K33_03195, F3K33_06215.
(5) D-Ribulose 5-phosphate <=> D-Ribose 5-phosphate. D-Ribose 5-phosphate <=> D-Ribulose 5-phosphate (R01056, EC 5.3.1.6). Catalysed by ribose 5-phosphate isomerase A: rpiA (F3K33_04135), rpiA (F3K33_12115); ribose 5-phosphate isomerase B: rpiB (F3K33_02335), rpiB (F3K33_03180).

[Galacturonate degradation, bacteria, galacturonate => pyruvate + glyceraldehyde-3P (module M00631, complete in this genome)]
(1) D-Galacturonate <=> D-Tagaturonate (R01983, EC 5.3.1.12). Catalysed by glucuronate isomerase: uxaC (F3K33_09085), uxaC (F3K33_20890), uxaC (F3K33_23705).
(2) D-Tagaturonate <=> D-Altronate. D-Altronate + NAD+ <=> D-Tagaturonate + NADH + H+ (R02555, EC 1.1.1.58). Catalysed by tagaturonate reductase: F3K33_09090, F3K33_09115.
(3) D-Altronate <=> 2-Dehydro-3-deoxy-D-gluconate. D-Altronate <=> 2-Dehydro-3-deoxy-D-gluconate + H2O (R01540, EC 4.2.1.7). Catalysed by altronate hydrolase: F3K33_09120.
(4) 2-Dehydro-3-deoxy-D-gluconate <=> 2-Dehydro-3-deoxy-6-phospho-D-gluconate. ATP + 2-Dehydro-3-deoxy-D-gluconate <=> ADP + 2-Dehydro-3-deoxy-6-phospho-D-gluconate (R01541, EC 2.7.1.45). Catalysed by 2-dehydro-3-deoxygluconokinase: F3K33_02605, F3K33_09110, F3K33_23660.
(5) 2-Dehydro-3-deoxy-6-phospho-D-gluconate <=> Pyruvate + D-Glyceraldehyde 3-phosphate. 2-Dehydro-3-deoxy-6-phospho-D-gluconate <=> D-Glyceraldehyde 3-phosphate + Pyruvate (R05605, EC 4.1.2.14). Catalysed by 2-dehydro-3-deoxyphosphogluconate aldolase / (4S)-4-hydroxy-2-oxoglutarate aldolase: F3K33_02610, F3K33_09105, eda (F3K33_11030), eda (F3K33_11485).

[Formaldehyde assimilation, ribulose monophosphate pathway (module M00345, complete in this genome)]
(1) D-Ribulose 5-phosphate + Formaldehyde <=> D-arabino-Hex-3-ulose 6-phosphate (R05338, EC 4.1.2.43). Catalysed by 3-hexulose-6-phosphate synthase: F3K33_23655.
(2) D-arabino-Hex-3-ulose 6-phosphate <=> D-Fructose 6-phosphate (R05339, EC 5.3.1.27). Catalysed by 6-phospho-3-hexuloisomerase: hxlB (F3K33_23650).
(3) D-Fructose 6-phosphate <=> D-Fructose 1,6-bisphosphate. ATP + D-Fructose 6-phosphate <=> ADP + D-Fructose 1,6-bisphosphate (R00756, EC 2.7.1.11). Catalysed by 6-phosphofructokinase 1: pfkA (F3K33_24895); ATP-dependent phosphofructokinase / diphosphate-dependent phosphofructokinase: F3K33_03350, F3K33_05240.
(4) D-Fructose 1,6-bisphosphate <=> D-Glyceraldehyde 3-phosphate. D-Fructose 1,6-bisphosphate <=> Glycerone phosphate + D-Glyceraldehyde 3-phosphate (R01068, EC 4.1.2.13). Catalysed by fructose-bisphosphate aldolase, class I: F3K33_15515; fructose-bisphosphate aldolase, class II: fba (F3K33_09435).

[Phosphate acetyltransferase-acetate kinase pathway, acetyl-CoA => acetate (module M00579, complete in this genome)]
(1) Acetyl-CoA <=> Acetyl phosphate. Acetyl-CoA + Orthophosphate <=> CoA + Acetyl phosphate (R00230, EC 2.3.1.8). Catalysed by phosphate acetyltransferase: F3K33_06270; putative phosphotransacetylase: F3K33_20710.
(2) Acetyl phosphate <=> Acetate. ATP + Acetate <=> ADP + Acetyl phosphate (R00315, EC 2.7.2.1). Catalysed by acetate kinase: F3K33_06275.

[Reductive pentose phosphate cycle (Calvin cycle) (module M00165, partly present)]
(1) CO2 + D-Ribulose 1,5-bisphosphate <=> 3-Phospho-D-glycerate. Reaction R00024. No gene is listed for this step.
(2) 3-Phospho-D-glycerate <=> 3-Phospho-D-glyceroyl phosphate. ATP + 3-Phospho-D-glycerate <=> ADP + 3-Phospho-D-glyceroyl phosphate (R01512, EC 2.7.2.3). Catalysed by phosphoglycerate kinase: F3K33_03420.
(3) 3-Phospho-D-glyceroyl phosphate <=> D-Glyceraldehyde 3-phosphate. D-Glyceraldehyde 3-phosphate + Orthophosphate + NAD+ <=> 3-Phospho-D-glyceroyl phosphate + NADH + H+ (R01061, EC 1.2.1.12). Catalysed by glyceraldehyde 3-phosphate dehydrogenase (phosphorylating): gap (F3K33_03415).
(4) D-Glyceraldehyde 3-phosphate <=> Glycerone phosphate (R01015, EC 5.3.1.1). Catalysed by triosephosphate isomerase (TIM): F3K33_03425.
(5) D-Glyceraldehyde 3-phosphate + Glycerone phosphate <=> D-Fructose 1,6-bisphosphate. Reaction R01068 (F3K33_15515, fba), as in step 4 of module M00345.
(6) D-Fructose 1,6-bisphosphate <=> D-Fructose 6-phosphate. D-Fructose 1,6-bisphosphate + H2O <=> D-Fructose 6-phosphate + Orthophosphate (R00762, EC 3.1.3.11). Catalysed by fructose-1,6-bisphosphatase III: F3K33_12605, F3K33_23210.
(7) D-Fructose 6-phosphate + D-Glyceraldehyde 3-phosphate <=> D-Erythrose 4-phosphate + D-Xylulose 5-phosphate. Reaction R01067 (F3K33_03165, F3K33_03170, tkt, F3K33_24985, F3K33_24990), as in step 1 of module M00007.
(8) D-Erythrose 4-phosphate + Glycerone phosphate <=> Sedoheptulose 1,7-bisphosphate. Sedoheptulose 1,7-bisphosphate <=> Glycerone phosphate + D-Erythrose 4-phosphate (R01829, EC 4.1.2.13). Catalysed by fructose-bisphosphate aldolase, class I: F3K33_15515; fructose-bisphosphate aldolase, class II: fba.
(9) From the product of step 7: D-Erythrose 4-phosphate + D-Fructose 6-phosphate <=> Sedoheptulose 7-phosphate + D-Glyceraldehyde 3-phosphate. Reaction R08575 (fsa, F3K33_13840), as in step 2 of module M00007.
(10) From the product of step 8: Sedoheptulose 1,7-bisphosphate <=> Sedoheptulose 7-phosphate. Reaction R01845. No gene is listed for this step.
(11) Sedoheptulose 7-phosphate + D-Glyceraldehyde 3-phosphate <=> D-Ribose 5-phosphate + D-Xylulose 5-phosphate. Reaction R01641 (F3K33_03165, F3K33_03170, tkt, F3K33_24985, F3K33_24990), as in step 3 of module M00007.
(12) D-Ribose 5-phosphate <=> D-Ribulose 5-phosphate. Reaction R01056 (rpiA, rpiB), as in step 5 of module M00007.
(13) From the product of step 11: D-Xylulose 5-phosphate <=> D-Ribulose 5-phosphate. Reaction R01529 (rpe, F3K33_03195, F3K33_06215), as in step 4 of module M00007.
(14) D-Ribulose 5-phosphate <=> D-Ribulose 1,5-bisphosphate. Reaction R01523. No gene is listed for this step.

[Pentose phosphate pathway (Pentose phosphate cycle) (module M00004, partly present)]
(1) beta-D-Glucose 6-phosphate <=> D-Glucono-1,5-lactone 6-phosphate. Reaction R02736 or R10907. No gene is listed for this step.
(2) D-Glucono-1,5-lactone 6-phosphate <=> 6-Phospho-D-gluconate. D-Glucono-1,5-lactone 6-phosphate + H2O <=> 6-Phospho-D-gluconate (R02035, EC 3.1.1.31). Catalysed by 6-phosphogluconolactonase: F3K33_06840.
(3) 6-Phospho-D-gluconate <=> D-Ribulose 5-phosphate. 6-Phospho-D-gluconate + NADP+ <=> D-Ribulose 5-phosphate + CO2 + NADPH + H+ (R01528, EC 1.1.1.44). Catalysed by 6-phosphogluconate dehydrogenase: gnd (F3K33_10985). Alternatively: 6-Phospho-D-gluconate + NAD+ <=> D-Ribulose 5-phosphate + CO2 + NADH + H+ (R10221, EC 1.1.1.343). Catalysed by 6-phosphogluconate dehydrogenase: gnd.
(4) D-Ribulose 5-phosphate <=> D-Xylulose 5-phosphate. Reaction R01529 (rpe, F3K33_03195, F3K33_06215), as in step 4 of module M00007.
(5) From the product of step 3: D-Ribulose 5-phosphate <=> D-Ribose 5-phosphate. Reaction R01056 (rpiA, rpiB), as in step 5 of module M00007.
(6) D-Ribose 5-phosphate + D-Xylulose 5-phosphate <=> Sedoheptulose 7-phosphate + D-Glyceraldehyde 3-phosphate. Reaction R01641 (F3K33_03165, F3K33_03170, tkt, F3K33_24985, F3K33_24990), as in step 3 of module M00007.
(7) Sedoheptulose 7-phosphate + D-Glyceraldehyde 3-phosphate <=> D-Erythrose 4-phosphate + D-Fructose 6-phosphate. Reaction R08575 (fsa, F3K33_13840), as in step 2 of module M00007.
(8) D-Erythrose 4-phosphate + D-Xylulose 5-phosphate <=> D-Fructose 6-phosphate + D-Glyceraldehyde 3-phosphate. Reaction R01067 (F3K33_03165, F3K33_03170, tkt, F3K33_24985, F3K33_24990), as in step 1 of module M00007.
(9) D-Fructose 6-phosphate <=> alpha-D-Glucose 6-phosphate. alpha-D-Glucose 6-phosphate <=> D-Fructose 6-phosphate (R13199, EC 5.3.1.9). Catalysed by glucose-6-phosphate isomerase: F3K33_01895.
(10) alpha-D-Glucose 6-phosphate <=> beta-D-Glucose 6-phosphate (R02739, EC 5.3.1.9). Catalysed by glucose-6-phosphate isomerase: F3K33_01895.

[Reductive citrate cycle (Arnon-Buchanan cycle) (module M00173, partly present)]
(1) Acetyl-CoA <=> Pyruvate. 2 Reduced ferredoxin + Acetyl-CoA + CO2 + 2 H+ <=> 2 Oxidized ferredoxin + Pyruvate + CoA (R01196, EC 1.2.7.1, 1.2.7.11). Catalysed by 2-oxoglutarate/2-oxoacid ferredoxin oxidoreductase subunit alpha: F3K33_18545, F3K33_20685; 2-oxoglutarate/2-oxoacid ferredoxin oxidoreductase subunit beta: F3K33_18550, F3K33_20680; pyruvate-ferredoxin/flavodoxin oxidoreductase: nifJ (F3K33_07550), nifJ (F3K33_09190), nifJ (F3K33_22085). Alternatively: Pyruvate + CoA + Oxidized flavodoxin <=> Acetyl-CoA + CO2 + Reduced flavodoxin (R10866, EC 1.2.8.1). Catalysed by pyruvate-ferredoxin/flavodoxin oxidoreductase: nifJ.
(2) Pyruvate <=> Phosphoenolpyruvate. ATP + Pyruvate + Orthophosphate <=> AMP + Phosphoenolpyruvate + Diphosphate (R00206, EC 2.7.9.1). Catalysed by pyruvate, orthophosphate dikinase: F3K33_04620.
(3) Phosphoenolpyruvate <=> Oxaloacetate. Reaction R00345. No gene is listed for this step.
Alternative to steps 2-3: Pyruvate <=> Oxaloacetate. ATP + Pyruvate + HCO3- <=> ADP + Orthophosphate + Oxaloacetate (R00344, EC 6.4.1.1). Catalysed by pyruvate carboxylase: F3K33_25500.
(4) Oxaloacetate <=> (S)-Malate. Reaction R00342. No gene is listed for this step.
(5) (S)-Malate <=> Fumarate. (S)-Malate <=> Fumarate + H2O (R01082, EC 4.2.1.2). Catalysed by fumarate hydratase subunit alpha: F3K33_01110; fumarate hydratase subunit beta: F3K33_01115.
(6) Fumarate <=> Succinate. Reaction R02164 or R00402. No gene is listed for this step.
(7) Succinate <=> Succinyl-CoA. Reaction R00405. No gene is listed for this step.
(8) Succinyl-CoA <=> 2-Oxoglutarate. 2 Reduced ferredoxin + Succinyl-CoA + CO2 + 2 H+ <=> 2 Oxidized ferredoxin + 2-Oxoglutarate + CoA (R01197, EC 1.2.7.11, 1.2.7.3). Catalysed by 2-oxoglutarate/2-oxoacid ferredoxin oxidoreductase subunit alpha: F3K33_18545, F3K33_20685; 2-oxoglutarate/2-oxoacid ferredoxin oxidoreductase subunit beta: F3K33_18550, F3K33_20680.
(9) 2-Oxoglutarate <=> Isocitrate. Isocitrate + NADP+ <=> 2-Oxoglutarate + CO2 + NADPH + H+ (R00267, EC 1.1.1.42). Catalysed by isocitrate dehydrogenase: F3K33_21485.
(10) Isocitrate <=> cis-Aconitate. Isocitrate <=> cis-Aconitate + H2O (R01900, EC 4.2.1.3). Catalysed by aconitate hydratase: F3K33_00400.
(11) cis-Aconitate <=> Citrate. Citrate <=> cis-Aconitate + H2O (R01325, EC 4.2.1.3). Catalysed by aconitate hydratase: F3K33_00400.
(12) Citrate <=> (3S)-Citryl-CoA. Reaction R01322. No gene is listed for this step.
(13) (3S)-Citryl-CoA <=> Oxaloacetate + Acetyl-CoA. Reaction R00354. No gene is listed for this step.

[Further reactions]
Acetyl-CoA <=> Malonyl-CoA. ATP + Acetyl-CoA + HCO3- <=> ADP + Orthophosphate + Malonyl-CoA (R00742, EC 6.4.1.2). Catalysed by acetyl-CoA carboxylase, biotin carboxylase subunit: F3K33_05640, accC (F3K33_13905); acetyl-CoA carboxylase carboxyl transferase subunit alpha: F3K33_05650; acetyl-CoA carboxylase carboxyl transferase subunit beta: F3K33_05645.
4-Hydroxybutyryl-CoA <=> Crotonoyl-CoA. 4-Hydroxybutyryl-CoA <=> Crotonoyl-CoA + H2O (R10782, EC 4.2.1.120). Catalysed by 4-hydroxybutyryl-CoA dehydratase / vinylacetyl-CoA-Delta-isomerase: F3K33_10480.
Acetoacetyl-CoA <=> Acetyl-CoA. 2 Acetyl-CoA <=> CoA + Acetoacetyl-CoA (R00238, EC 2.3.1.9). Catalysed by acetyl-CoA C-acetyltransferase: F3K33_02355, F3K33_18480.
Acetaldehyde <=> Acetyl-CoA. Acetaldehyde + CoA + NAD+ <=> Acetyl-CoA + NADH + H+ (R00228, EC 1.2.1.10). Catalysed by acetaldehyde dehydrogenase / alcohol dehydrogenase: adhE (F3K33_01540).
(R)-3-Hydroxybutanoyl-CoA <=> Crotonoyl-CoA. (R)-3-Hydroxybutanoyl-CoA <=> Crotonoyl-CoA + H2O (R03027, EC 4.2.1.55). Catalysed by 3-hydroxybutyryl-CoA dehydratase: F3K33_10125, F3K33_17010.
Isocitrate <=> Oxalosuccinate. Isocitrate + NADP+ <=> Oxalosuccinate + NADPH + H+ (R01899, EC 1.1.1.42). Catalysed by isocitrate dehydrogenase: F3K33_21485.
Oxalosuccinate <=> 2-Oxoglutarate. Oxalosuccinate <=> 2-Oxoglutarate + CO2 (R00268, EC 1.1.1.42). Catalysed by isocitrate dehydrogenase: F3K33_21485.
2-Oxoglutarate <=> L-Glutamate. L-Glutamate + NADP+ + H2O <=> 2-Oxoglutarate + Ammonia + NADPH + H+ (R00248, EC 1.4.1.13). Catalysed by glutamate synthase (NADPH) large chain: gltB (F3K33_21510); glutamate synthase (NADPH) small chain: gltA (F3K33_03735), gltA (F3K33_07620), F3K33_09075, gltA (F3K33_10900), F3K33_21505.
5-Aminopentanoate <=> 5-Oxopentanoate. 5-Aminopentanoate + 2-Oxoglutarate <=> 5-Oxopentanoate + L-Glutamate (R02274, EC 2.6.1.48). Catalysed by 4-aminobutyrate aminotransferase / (S)-3-amino-2-methylpropionate transaminase / 5-aminovalerate transaminase: gabT (F3K33_22230).
Glycine <=> L-Serine. 5,10-Methylenetetrahydrofolate + Glycine + H2O <=> Tetrahydrofolate + L-Serine (R00945, EC 2.1.2.1). Catalysed by glycine hydroxymethyltransferase: F3K33_09265.
D-Glycerate <=> 2-Phospho-D-glycerate. D-Glycerate + ATP <=> 2-Phospho-D-glycerate + ADP (R08572, EC 2.7.1.165). Catalysed by glycerate 2-kinase: F3K33_22930.
2-Phospho-D-glycerate <=> Phosphoenolpyruvate. 2-Phospho-D-glycerate <=> Phosphoenolpyruvate + H2O (R00658, EC 4.2.1.11). Catalysed by enolase 1/2/3: F3K33_03440, F3K33_13750.
4-Methylbenzyl alcohol <=> p-Tolualdehyde. 4-Methylbenzyl alcohol + NAD+ <=> p-Tolualdehyde + NADH + H+ (R05282, EC 1.1.1.90). Catalysed by aryl-alcohol dehydrogenase: F3K33_11570.
2-Methylbenzyl alcohol <=> 2-Methylbenzaldehyde. 2-Methylbenzyl alcohol + NAD+ <=> 2-Methylbenzaldehyde + NADH + H+ (R05348, EC 1.1.1.90). Catalysed by aryl-alcohol dehydrogenase: F3K33_11570.
3-Methylbenzyl alcohol <=> 3-Methylbenzaldehyde. 3-Methylbenzyl alcohol + NAD+ <=> 3-Methylbenzaldehyde + NADH + H+ (R05347, EC 1.1.1.90). Catalysed by aryl-alcohol dehydrogenase: F3K33_11570.
(3S)-3-Hydroxyadipyl-CoA <=> 3-Oxoadipyl-CoA. (3S)-3-Hydroxyadipyl-CoA + NAD+ <=> 3-Oxoadipyl-CoA + NADH + H+ (R06941, EC 1.1.1.157). Catalysed by 3-hydroxybutyryl-CoA dehydrogenase: F3K33_01640.
CO2 <=> CO. CO + H2O + 2 Oxidized ferredoxin <=> CO2 + 2 Reduced ferredoxin + 2 H+ (R07157, EC 1.2.7.4). Catalysed by anaerobic carbon-monoxide dehydrogenase catalytic subunit: cooS (F3K33_15405), cooS (F3K33_25905).
CO2 <=> Formate. CO2 + Hydrogen <=> Formate (R12754, EC 1.17.98.5). Catalysed by formate dehydrogenase (hydrogenase) / hydrogen-dependent carbon dioxide reductase: F3K33_19415.
Formate + Tetrahydrofolate <=> 10-Formyltetrahydrofolate. Tetrahydrofolate + Formate + ATP <=> ADP + Orthophosphate + 10-Formyltetrahydrofolate (R00943, EC 6.3.4.3). Catalysed by formate--tetrahydrofolate ligase: F3K33_00610.
10-Formyltetrahydrofolate <=> 5,10-Methenyltetrahydrofolate. 5,10-Methenyltetrahydrofolate + H2O <=> 10-Formyltetrahydrofolate + H+ (R01655, EC 3.5.4.9). Catalysed by methylenetetrahydrofolate dehydrogenase (NADP+) / methenyltetrahydrofolate cyclohydrolase: F3K33_08420.
5,10-Methenyltetrahydrofolate <=> 5,10-Methylenetetrahydrofolate. 5,10-Methylenetetrahydrofolate + NADP+ <=> 5,10-Methenyltetrahydrofolate + NADPH (R01220, EC 1.5.1.5). Catalysed by methylenetetrahydrofolate dehydrogenase (NADP+) / methenyltetrahydrofolate cyclohydrolase: F3K33_08420.
5,10-Methylenetetrahydrofolate <=> 5-Methyltetrahydrofolate. 5-Methyltetrahydrofolate + NAD+ <=> 5,10-Methylenetetrahydrofolate + NADH + H+ (R07168, EC 1.5.1.54). Catalysed by methionine synthase / methylenetetrahydrofolate reductase (NADH): F3K33_09065.
Cadaverine <=> 5-Aminopentanal. Cadaverine + 2-Oxoglutarate <=> 5-Aminopentanal + L-Glutamate (R12214, EC 2.6.1.82). Catalysed by putrescine aminotransferase: F3K33_25350.
(2R)-O-Phospho-3-sulfolactate <=> (2R)-3-Sulfolactate. (2R)-O-Phospho-3-sulfolactate + H2O <=> (2R)-3-Sulfolactate + Orthophosphate (R05789, EC 3.1.3.71). Catalysed by 2-phosphosulfolactate phosphatase: F3K33_00250.
L-Aspartate <=> 4-Phospho-L-aspartate. ATP + L-Aspartate <=> ADP + 4-Phospho-L-aspartate (R00480, EC 2.7.2.4). Catalysed by aspartate kinase: dapG (F3K33_06505), F3K33_21525.
4-Phospho-L-aspartate <=> L-Aspartate 4-semialdehyde. L-Aspartate 4-semialdehyde + Orthophosphate + NADP+ <=> 4-Phospho-L-aspartate + NADPH + H+ (R02291, EC 1.2.1.11). Catalysed by aspartate-semialdehyde dehydrogenase: asd (F3K33_03080), F3K33_08905.
Ascorbate <=> L-Ascorbate 6-phosphate. Protein N(pi)-phospho-L-histidine + Ascorbate <=> Protein histidine + L-Ascorbate 6-phosphate (R07671, EC 2.7.1.194). Catalysed by ascorbate PTS system EIIA or EIIAB component: F3K33_13835; ascorbate PTS system EIIB component: F3K33_13830; ascorbate PTS system EIIC component: F3K33_17100.
L-Ribulose 5-phosphate <=> D-Xylulose 5-phosphate (R05850, EC 5.1.3.4). Catalysed by L-ribulose-5-phosphate 4-epimerase: araD (F3K33_03185), F3K33_22820.
Sulfate <=> Adenylyl sulfate. ATP + Sulfate <=> Diphosphate + Adenylyl sulfate (R00529, EC 2.7.7.4). Catalysed by sulfate adenylyltransferase subunit 1: F3K33_21420; sulfate adenylyltransferase subunit 2: cysD (F3K33_21425).
Sulfite <=> Hydrogen sulfide. Hydrogen sulfide + 3 NADP+ + 3 H2O <=> Sulfite + 3 NADPH + 3 H+ (R00858, EC 1.8.1.2). Catalysed by anaerobic sulfite reductase subunit C: asrC (F3K33_04300); anaerobic sulfite reductase subunit A: asrA (F3K33_04290); anaerobic sulfite reductase subunit B: asrB (F3K33_04295).
Sulfite <=> Hydrogen sulfide. Hydrogen sulfide + 6 Oxidized ferredoxin + 3 H2O <=> Sulfite + 6 Reduced ferredoxin + 6 H+ (R00859, EC 1.8.7.1). Catalysed by sulfite reductase (ferredoxin): F3K33_11690.
Adenylyl sulfate <=> Sulfite. AMP + Sulfite + FAD <=> Adenylyl sulfate + FADH2 (R08553, EC 1.8.99.2). Catalysed by adenylylsulfate reductase, subunit A: F3K33_21435; adenylylsulfate reductase, subunit B: F3K33_21430.
Benzyl alcohol <=> Benzaldehyde. Benzyl alcohol + NAD+ <=> Benzaldehyde + NADH + H+ (R01763, EC 1.1.1.90). Catalysed by aryl-alcohol dehydrogenase: F3K33_11570.
Nitrite <=> Ammonia. Ammonia + 2 H2O + 6 Oxidized ferredoxin <=> Nitrite + 6 Reduced ferredoxin + 6 H+ (R00790, EC 1.7.7.1). Catalysed by ferredoxin-nitrite reductase: F3K33_04535, F3K33_15425.
Thiosulfate <=> Tetrathionate. 2 Thiosulfate + Decylubiquinone <=> Tetrathionate + Decylubiquinol (R07177, EC 1.8.5.2). Catalysed by thiosulfate dehydrogenase (quinone) large subunit: F3K33_15135, F3K33_19655.
Acetaldehyde <=> Acetate. Acetaldehyde + NAD+ + H2O <=> Acetate + NADH + H+ (R00710, EC 1.2.1.3). Catalysed by aldehyde dehydrogenase (NAD+): F3K33_03985, F3K33_09710.
Acetylene <=> Ethylene. Acetylene + Reduced ferredoxin + 2 H+ + ATP + H2O <=> Ethylene + Oxidized ferredoxin + ADP + Orthophosphate (R05496, EC 1.18.6.1). Catalysed by nitrogenase molybdenum-iron protein alpha chain: F3K33_03490, F3K33_03530, F3K33_03585, F3K33_09980; nitrogenase iron protein NifH: nifH (F3K33_03545), nifH (F3K33_09965); nitrogenase molybdenum-iron protein beta chain: F3K33_03495, F3K33_03535, F3K33_03590, nifK (F3K33_09985).
